One subsystem of Path2Models BMID000000140328, a genome-scale metabolic model of Tropheryma whipplei (strain Twist): 1 reaction and 1 gene.
The model assigns no subsystems; reactions are grouped by the KEGG pathway of their KEGG reaction, so a group may be only a fragment of its pathway. Arrows are two-way because the pipeline did not curate directions.

1. Acetyl-CoA:carbon-dioxide ligase (ADP-forming), EC 6.4.1.2
   H(+) + malonyl-CoA(5-) + ADP + phosphate ⇌ acetyl-CoA(4-) + ATP + bicarbonate  (intracellular)
   Genes: TWT020

Subsystem: Aflatoxin biosynthesis